Fructose and mannose metabolism in Helicobacter pylori 83
Subsystem of 585538.3 (emmamglass/PATHGENN), a genome-scale metabolic model of Helicobacter pylori 83. It holds 7 reactions and 7 genes.
The model file names no subsystems; reactions are grouped by the subsystem or pathway that their identifiers have in BiGG, VMH, KEGG or MetaCyc, so a group may be only a fragment of its pathway.
The model names genes by KEGG entries, such as hpx:HMPREF0462_1291. These are probably homologs, not this organism's own genes.

- D-Mannose1-phosphate <-> D-mannose-6-phosphate in the cytosol. D-Mannose 6-phosphate 1,6-phosphomutase (EC 5.4.2.8), encoded by hpx:HMPREF0462_1291.
- GTP + D-Mannose1-phosphate -> GDP-mannose + PPi in the cytosol. Mannose-1-Phosphate Guanylyltransferase (EC 2.7.7.13), encoded by hpx:HMPREF0462_1361.
- GDP-mannose -> GDP-4-dehydro-D-rhamnose + H2O in the cytosol. GDP-D-mannose 4,6-dehydratase (EC 4.2.1.47), encoded by hpz:HPKB_1279.
- NADPH + H+ + GDP-4-dehydro-D-rhamnose <-> GDP-L-fucose + NADP in the cytosol. GDP-L-fucose synthase (EC 1.1.1.271), encoded by hpx:HMPREF0462_1359.
- D-fructose-1-phosphate <-> D-Glyceraldehyde + Glycerone-phosphate in the cytosol. D-Fructose 1-phosphate D-glyceraldehyde-3-phosphate-lyase (EC 4.1.2.13), encoded by hpc:HPPC_00890.
- L-Fuculose1-phosphate <-> L-Lactaldehyde + Glycerone-phosphate in the cytosol. L-Fuculose-1-Phosphate Lactaldehyde-Lyase (EC 4.1.2.17), encoded by hpx:HMPREF0462_0166.
- D-Allose 6-phosphate <-> Allulose 6-phosphate in the cytosol. D-Allose-6-Phosphate Aldose-Ketose-Isomerase (EC 5.3.1.-), encoded by hpo:HMPREF4655_21027.